Path2Models BMID000000140637: Chlorocyclohexane and chlorobenzene degradation
Organism: Flavobacterium johnsoniae (strain ATCC 17061 / DSM 2064 / UW101)
7 reactions and 3 genes.
The model assigns no subsystems; reactions are grouped by the KEGG pathway of their KEGG reaction, so a group may be only a fragment of its pathway. Arrows are two-way because the pipeline did not curate directions.

- H2O + trans-dienelactone ⇌ H(+) + maleylacetate in the intracellular. 4-carboxymethylenebut-2-en-4-olide lactonohydrolase (EC 3.1.1.45), encoded by FJOH_RS21385 or MetaCyc_GIXN_4202_MONOMER. KEGG R06838.
- H2O + 4-carboxylatomethylenebut-2-en-4-olide ⇌ H(+) + maleylacetate in the intracellular. 4-Carboxymethylenebut-2-en-4-olide lactonohydrolase (EC 3.1.1.45), encoded by FJOH_RS21385 or MetaCyc_GIXN_4202_MONOMER. KEGG R03893.
- H(+) + glycolate + Cl(-) ⇌ chloroacetate + H2O in the intracellular. Chloroacetic acid halidohydrolase (EC 3.8.1.10, 3.8.1.2, 3.8.1.3, 3.8.1.9), encoded by FJOH_RS00020. KEGG R05287.
- H2O + 2,5-dichloro-trans-dienelactone ⇌ H(+) + 2,5-dichloro-4-oxohex-2-enedioate(2-) in the intracellular. 4-carboxymethylenebut-2-en-4-olide lactonohydrolase (EC 3.1.1.45), encoded by FJOH_RS21385. KEGG R06835.
- H2O + cis-2-chloro-4-carboxylatomethylenebut-2-en-1,4-olide ⇌ H(+) + 2-chloromaleylacetate in the intracellular. R05511 (EC 3.1.1.45), encoded by FJOH_RS21385. KEGG R05511.
- H2O + protoanemonin ⇌ H(+) + cis-Acetylacrylate in the intracellular. Protoanemonin lactonohydrolase (EC 3.1.1.45), encoded by FJOH_RS21385. KEGG R05510.
- H2O + 2,3,5-Trichlorodienelactone ⇌ H(+) + 2,3,5-trichloromaleylacetic acid in the intracellular. 2,3,5-trichlorodienelactone lactonohydrolase (EC 3.1.1.45), encoded by FJOH_RS21385. KEGG R09136.

Genes: FJOH_RS21385, MetaCyc_GIXN_4202_MONOMER, FJOH_RS00020